1496.5450.PATRIC.KEGGprot.bhi (csbl/cdifficile_diet_interactions): Nicotinate and nicotinamide metabolism
Organism: an organism or community that the file does not name
16 reactions and 18 genes.
The model file names no subsystems; reactions are grouped by the subsystem or pathway that their identifiers have in BiGG, VMH, KEGG or MetaCyc, so a group may be only a fragment of its pathway.
Identifiers like cdf:CD630_10490 are KEGG genes, often of other species, which seem to stand in for this genome's matching genes.

- ATP + NAD ⇌ NADP + ADP + H+ in the cytosol. Rxnbwi-19.X (EC 2.7.1.23), encoded by cdf:CD630_10490.
- Maleate + NH3 ⇌ Maleamate + H2O in the cytosol. Maleamate Amidohydrolase (EC 3.5.1.107), encoded by hdf:AArcSl_1053.
- Deamido-NAD + ATP + NH3 → NAD + PPi + AMP + 2 H+ in the cytosol. Nad(+) Synthetase (EC 6.3.1.5, 6.3.5.1), encoded by cdf:CD630_07940.
- O2 + L-Aspartate → H2O2 + Iminoaspartate in the cytosol. L-Aspartate Oxidase (EC 1.4.3.16), encoded by cdf:CD630_23710.
- Iminoaspartate + Glycerone-phosphate → 2 H2O + Phosphate + H+ + Quinolinate in the cytosol. Quinolinate Synthase (EC 2.5.1.72), encoded by cdf:CD630_23720.
- Nicotinamide ribonucleotide + H2O ⇌ N-Ribosylnicotinamide + Phosphate in the cytosol. Nicotinamide ribonucleotide phosphohydrolase (EC 3.1.3.5), encoded by caqu:CAQU_08040 or csh:Closa_3590 or cdf:CD630_25370 or tco:Theco_1499.
- ATP + N-Ribosylnicotinamide ⇌ ADP + H+ + Nicotinamide ribonucleotide in the cytosol. ATP:N-ribosylnicotinamide 5'-phosphotransferase (EC 2.7.1.22), encoded by smf:Smon_0517.
- H2O + Nicotinamide ribonucleotide ⇌ NH3 + Nicotinate ribonucleotide in the cytosol. Nicotinamide-D-ribonucleotide amidohydrolase (EC 3.5.1.42), encoded by cdf:CD630_14090.
- Nicotinate ribonucleotide + H2O → Nicotinate D-ribonucleoside + Phosphate in the cytosol. Nicotinate D-ribonucleotide phosphohydrolase (EC 3.1.3.5), encoded by caqu:CAQU_08040 or csh:Closa_3590 or cdf:CD630_25370 or tco:Theco_1499.
- Nicotinate D-ribonucleoside + Phosphate ⇌ H+ + Niacin + Ribose 1-phosphate in the cytosol. Nicotinate D-ribonucleoside:orthophosphate ribosyltransferase (EC 2.4.2.1), encoded by cdc:CD196_1084 or ols:Olsu_1422.
- H2O + Nicotinamide ⇌ NH3 + Niacin in the cytosol. Nicotinamidase (EC 3.5.1.19, 3.5.1.4), encoded by fia:NA23_04480.
- H2O + NADP + Niacin ⇌ 6-Hydroxynicotinate + NADPH + H+ in the cytosol. nicotinate:NADP+ 6-oxidoreductase (hydroxylating) (EC 1.17.1.5), encoded by dor:Desor_1381.
- PPi + Nicotinate ribonucleotide ⇌ PRPP + Niacin in the cytosol. Nicotinate Phosphoribosyltransferase (EC 2.4.2.11), encoded by aaxa:NCTC10138_01451 or cdf:CD630_35430.
- Phosphate + N-Ribosylnicotinamide ⇌ H+ + Nicotinamide + Ribose 1-phosphate in the cytosol. N-Ribosylnicotinamide:orthophosphate ribosyltransferase (EC 2.4.2.1), encoded by cdc:CD196_1084 or ols:Olsu_1422.
- ATP + Nicotinamide ribonucleotide ⇌ NAD + PPi in the cytosol. ATP:nicotinamide-nucleotide adenylyltransferase (EC 2.7.7.1, 2.7.7.18), no gene assigned.
- H2O + N-Ribosylnicotinamide → Nicotinamide + beta-D-Ribofuranose + H+ in the cytosol. N-ribosylnicotinamide ribohydrolase (EC 3.2.2.-, 3.2.2.1), encoded by cdf:CD630_16820.